2015_09_22 (marichards/methanococcus): Reactions with no subsystem
Organism: an organism or community that the file does not name
36 reactions and 27 genes.

1. R-Tartrate hydro-lyase, EC 4.2.1.32, 4.2.1.81
   Tartrate => H2O + Oxaloacetate  (cytosol)
   Genes: mmp1548 or mmp0130

2. Malonyl-CoA:pyruvate carboxyltransferase, EC 2.1.3.1
   Acetyl-CoA + Oxaloacetate => Pyruvate + Malonyl-CoA  (cytosol)

3. isochorismate:2-oxoglutarate:cyclodienyltransferase(decarboxylating,, EC 2.5.1.64, 4.1.1.71, 4.1.3.-
   CO2 + Pyruvate + SHCHC => H+ + 2-Oxoglutarate + Isochorismate  (cytosol)

4. dTDP-4-amino-4,6-dideoxy-D-glucose:2-oxoglutarate aminotransferase, EC 2.6.1.33
   2-Oxoglutarate + dTDP-4-amino-4,6-dideoxy-D-glucose <=> L-Glutamate + dTDP-4-oxo-6-deoxy-D-glucose  (cytosol)
   Genes: mmp0351

5. LL-2,6-diaminoheptanedioate:2-Oxoglutarate aminotransferase, EC 4.2.1.-
   H+ + H2O + L-Glutamate + tetrahydrodipicolinate <=> 2-Oxoglutarate + LL-2,6-Diaminopimelate  (cytosol)
   Genes: mmp1527

6. Citramalate_synthase, EC 2.3.3.-, 2.3.1.182
   Acetyl-CoA + H2O + Pyruvate => H+ + CoA + Citramalate  (cytosol)
   Genes: mmp1018

7. (R)-2-Methylmalate hydro-lyase, EC 4.2.1.35
   Citramalate <=> H2O + Citraconate  (cytosol)
   Genes: mmp1149

8. Isopropylmalate_isomerase
   2 H+ + H2O + Citraconate <=> H2 + D-erythro-3-Methylmalate  (cytosol)
   Genes: mmp1480

9. Methylmalate_dehydrogenase, EC 1.1.1.85
   NAD + H2 + D-erythro-3-Methylmalate <=> 2 H+ + CO2 + NADH + 2-Oxobutyrate  (cytosol)
   Genes: mmp0539

10. 2-aceto-2-hydroxybutanoate synthase, EC 4.1.3.18
   H+ + Pyruvate + 2-Oxobutyrate => CO2 + 2-Aceto-2-hydroxybutanoate  (cytosol)
   Genes: mmp0650 or mmp0651

11. ketol-acid reductoisomerase (2-Acetolactate), EC 1.1.1.86
   H+ + NADPH + 2-Aceto-2-hydroxybutanoate <=> NADP + 2,3-Dihydroxy-3-methylvalerate  (cytosol)
   Genes: mmp0654

12. Carbon monoxide dehydrogenase
   3 H+ + CO2 + Reducedferredoxin <=> H2O + Oxidizedferredoxin + 0.5 H2 + CO  (cytosol)
   Genes: mmp0979 and mmp0980 and mmp0981 and mmp0982 and mmp0983 and mmp0984 and mmp0985

13. Acetyl-CoA synthase, EC 6.2.1.1
   CoA + 5-Methyl-H4MPT + 0.5 H2 + CO <=> H+ + Acetyl-CoA + H4MPT  (cytosol)
   Genes: mmp0979 and mmp0980 and mmp0981 and mmp0982 and mmp0983 and mmp0984 and mmp0985

14. b-ketoacyl synthetase (n-C14:0), EC 2.3.1.41
   17 H+ + Acetyl-CoA + 12 NADPH + 6 Malonyl-CoA => 6 CO2 + 7 CoA + 5 H2O + 12 NADP + Myristic acid  (cytosol)

15. fatty acid synthase (n-C16:0), EC 2.3.1.85
   3 H+ + 2 NADPH + Myristic acid + Malonyl-CoA => CO2 + CoA + H2O + 2 NADP + Palmitate  (cytosol)

16. fatty acid synthase (n-C18:0), EC 2.3.1.85
   3 H+ + 2 NADPH + Palmitate + Malonyl-CoA => CO2 + CoA + H2O + 2 NADP + ocdca  (cytosol)

17. acyl-[acyl-carrier-protein] synthetase  (n-C18:0), EC 6.2.1.20
   H+ + ATP + ocdca + ACP => PPi + AMP + Octadecanoyl-ACP  (cytosol)

18. C180SN
   7 CO2 + 8 H2O + 16 NADP + 7 ACP + Octadecanoyl-ACP => 23 H+ + 16 NADPH + 7 Malonyl-acyl-carrierprotein- + Acetoacetyl-ACP  (cytosol)

19. beta-ketoacyl-ACP synthase (2), EC 2.3.1.180
   CO2 + CoA + Acetoacetyl-ACP => H+ + Acetyl-CoA + Malonyl-acyl-carrierprotein-  (cytosol)
   Genes: mmp1211

20. Dihydromethanopterin reductase, EC 1.5.1.47
   H+ + NADPH + 7,8-Dihydromethanopterin <=> NADP + H4MPT  (cytosol)

21. (S)-Malate:NADP+ oxidoreductase, EC 1.1.1.82
   H+ + NADPH + Oxaloacetate => NADP + L-Malate  (cytosol)
   Genes: mmp0645

22. 2-Oxo-4-methyl-3-carboxypentanoate decarboxylation
   H+ + 2-isopropyl-3-oxosuccinate => CO2 + 4MOP  (cytosol)

23. Hexaprenyl-pyrophosphate-synthase, EC 2.5.1.83
   3 PPi + all-trans-Hexaprenyl diphosphate => 3 Isopentenyldiphosphate + Farnesyldiphosphate  (cytosol)

24. (S)-3-methyl-2-oxopentanoate:NAD+ 2-oxidoreductase, EC 1.2.1.25
   CoA + NAD + 3MOP => CO2 + NADH + 2-Methylbutyryl-CoA  (cytosol)
   Genes: mmp1259

25. ATP:nucleoside-phosphate phosphotransferase, EC 2.7.4.4, 2.7.4.14, 2.7.4.22, 2.7.4.-
   ATP + UMP => ADP + UDP  (cytosol)
   Genes: mmp0385

26. 5'-Inosinate phosphoribohydrolase, EC 3.2.2.12
   ribose-5-phosphate + HYXN => H2O + IMP  (cytosol)

27. 2,3-diketo-5-methylthio-1-phosphopentane degradation reaction
   3 H2O + 2 NAD + 2,3-diketo5-methylthio-1-phosphopentane => 5 H+ + Phosphate + Formate + 2 NADH + 4-methylthio 2-oxobutyrate  (cytosol)

28. rxn05023, EC 3.1.2.-
   H2O + 1,4-Dihydroxy-2-naphthoyl-CoA => H+ + CoA + 1-4-Dihydroxy-2-naphthoate  (cytosol)

29. acetyl-phosphate ammonia:thioredoxin disulfide, EC 1.21.4.2
   2 H+ + trdrd + Phosphate + Glycine => trdox + H2O + NH3 + Acetylphosphate  (cytosol)

30. L-Serine hydro-lyase (adding homocysteine), EC 4.2.1.22
   H2S + L-Serine => H2O + L-Cysteine  (cytosol)

31. Thiol:fumarate reductase
   Fumarate + CoM + HTP => Succinate + CoM-S-S-CoB  (cytosol)
   Genes: mmp1277 and mmp1067

32. F420:NADP oxidoreductase
   NADP + Reduced coenzyme F420 <=> H+ + NADPH + Coenzyme F420  (cytosol)
   Genes: mmp1550

33. UDP-N-acetyl-D-mannosamine:NAD+ 1-oxidoreductase, EC 1.1.1.-
   H2O + 2 NAD + UDP-N-acetyl-D-mannosamine <=> 3 H+ + 2 NADH + UDP-N-acetyl-D-mannosaminouronate  (cytosol)
   Genes: mmp0706

34. Pyruvaldehyde:NAD+ oxidoreductase, EC 1.2.1.22, 1.2.1.23
   H2O + NAD + 2-Oxopropanal => 2 H+ + NADH + Pyruvate  (cytosol)

35. Pyruvaldehyde:NADP+ oxidoreductase, EC 1.2.1.49
   H2O + NADP + 2-Oxopropanal => 2 H+ + NADPH + Pyruvate  (cytosol)

36. dCMP aminohydrolase, EC 3.5.4.12
   H+ + H2O + dCMP => NH3 + dUMP  (cytosol)
   Genes: mmp1426

Genes: mmp1548, mmp0130, mmp0351, mmp1211, mmp1259, mmp0385, mmp1527, mmp1018, mmp1149, mmp1480, mmp0539, mmp0650, mmp0651, mmp0654, mmp0645, mmp1277, mmp1067, mmp0979, mmp0980, mmp0981, mmp0982, mmp0983, mmp0984, mmp0985, mmp1550, mmp0706, mmp1426